Path2Models BMID000000140702: Aminobenzoate degradation
Organism: Lactobacillus crispatus (strain ST1)
3 reactions and 3 genes.
The model assigns no subsystems; reactions are grouped by the KEGG pathway of their KEGG reaction, so a group may be only a fragment of its pathway. Arrows are two-way because the pipeline did not curate directions.

- H2O + 4-nitrophenyl phosphate <=> H(+) + 4-nitrophenolate + phosphate in the intracellular. 4-Nitrophenyl phosphate phosphohydrolase (EC 3.1.3.1, 3.1.3.2, 3.1.3.41), encoded by LCRIS_00435.
- H2O + Benzoyl phosphate <=> 2 H(+) + benzoate + phosphate in the intracellular. Benzoyl phosphate phosphohydrolase (EC 3.6.1.7), encoded by LCRIS_01493.
- CoA + 3-hydroxy-5- oxohexanoyl-CoA <=> acetyl-CoA(4-) + (S)-3-hydroxybutanoyl-CoA(4-) in the intracellular. R07833 (EC 2.3.1.-), encoded by LCRIS_00462.

Genes: LCRIS_00435, LCRIS_01493, LCRIS_00462